AGORA2 Escherichia coli MS 85 1: Tetrahydrobiopterin metabolism
Organism: Escherichia coli MS 85 1
3 reactions and 2 genes.

- 6,7-dihydrobiopterin + proton + Nicotinamide adenine dinucleotide - reduced → Nicotinamide adenine dinucleotide + 5,6,7,8-tetrahydrobiopterin in the cytosol. 6, 7-Dihydropteridine Reductase (EC 1.5.1.34), encoded by HMPREF9350_RS12185. MetaNetX MNXR97436.
- GTP + Water → 7,8-dihydroneopterin 3-triphosphate(4-) + Formate + proton in the cytosol. GTP Cyclohydrolase I (EC 3.5.4.16), encoded by 679202.3.2522_1.peg. Rhea 17476; KEGG R00424; MetaNetX MNXR100453.
- 6,7-dihydrobiopterin + proton + Nicotinamide adenine dinucleotide phosphate - reduced → Nicotinamide adenine dinucleotide phosphate + 5,6,7,8-tetrahydrobiopterin in the cytosol. NADPH:6, 7-Dihydropteridine Oxidoreductase Ec:1.5.1.34, encoded by HMPREF9350_RS12185. MetaNetX MNXR105334.